One subsystem of Path2Models BMID000000141100, a genome-scale metabolic model of Dickeya dadantii (strain Ech703): 3 reactions and 9 genes.
The model assigns no subsystems; reactions are grouped by the KEGG pathway of their KEGG reaction, so a group may be only a fragment of its pathway. Arrows are two-way because the pipeline did not curate directions.

- H(+) + beta-D-glucose 6-phosphate(2-) + ADP ⇌ ATP + D-glucopyranose in the intracellular. ATP:D-glucose 6-phosphotransferase (EC 2.7.1.1, 2.7.1.2), encoded by Dd703_0024 or Dd703_0065. KEGG R00299.
- 2 H(+) + flavin mononucleotide + NADPH ⇌ FMNH2 + NADP(+) in the intracellular. FMNH2:NADP+ oxidoreductase (EC 1.5.1.-, 1.5.1.29, 1.5.1.38, 1.5.1.39), encoded by Dd703_1645 or Dd703_3753 or MetaCyc_GHJU_3840_MONOMER or MetaCyc_GHJU_1683_MONOMER. KEGG R05706.
- 2 H(+) + NADH(2-) + flavin mononucleotide ⇌ FMNH2 + NAD(+) in the intracellular. FMNH2:NAD+ oxidoreductase (EC 1.5.1.-, 1.5.1.29, 1.5.1.39, 1.5.1.41, 1.5.1.42), encoded by Dd703_3753 or Dd703_1645 or MetaCyc_GHJU_1611_MONOMER or MetaCyc_GHJU_1810_MONOMER or MetaCyc_GHJU_2236_MONOMER. KEGG R05705.

Subsystem: Butirosin and neomycin biosynthesis